One subsystem of EMBL GEMs Collinsella stercoris DSM 13279, a genome-scale metabolic model of Collinsella stercoris DSM 13279: 81 reactions and 54 genes.
The model file names no subsystems; reactions are grouped by the subsystem or pathway that their identifiers have in BiGG, VMH, KEGG or MetaCyc, so a group may be only a fragment of its pathway.

- 4-amino-4-deoxychorismate -> 4-Aminobenzoate + H+ + Pyruvate in the cytosol. 4-aminobenzoate synthase (EC 4.1.3.38), encoded by WP_006721437.1.
- 4-Aminobenzoate + 6-hydroxymethyl-dihydropterin pyrophosphate -> Dihydropteroate + Diphosphate in the cytosol. Dihydropteroate synthase (EC 2.5.1.15), encoded by folP.
- ATP + Dihydropteroate + L-Glutamate -> ADP + 7,8-Dihydrofolate + H+ + Phosphate in the cytosol. Dihydrofolate synthase (EC 6.3.2.17), encoded by NQ498_RS09980.
- 7,8-Dihydrofolate + H+ + NADPH <-> NADP+ + 5,6,7,8-Tetrahydrofolate in the cytosol. Dihydrofolate reductase (EC 1.5.1.3), encoded by WP_040361494.1.
- Glyceraldehyde 3-phosphate + H+ + Pyruvate -> CO2 + 1-deoxy-D-xylulose 5-phosphate in the cytosol. 1-deoxy-D-xylulose 5-phosphate synthase (EC 2.2.1.7), encoded by NQ498_RS05205.
- 1-deoxy-D-xylulose 5-phosphate + H+ + NADPH -> 2-C-methyl-D-erythritol 4-phosphate + NADP+ in the cytosol. 1-deoxy-D-xylulose reductoisomerase (EC 1.1.1.267), encoded by dxr.
- 2-C-methyl-D-erythritol 4-phosphate + CTP + H+ -> 4-(cytidine 5'-diphospho)-2-C-methyl-D-erythritol + Diphosphate in the cytosol. 2-C-methyl-D-erythritol 4-phosphate cytidylyltransferase (EC 2.7.7.60), encoded by NQ498_RS01070.
- 4-(cytidine 5'-diphospho)-2-C-methyl-D-erythritol + ATP -> 2-phospho-4-(cytidine 5'-diphospho)-2-C-methyl-D-erythritol + ADP + H+ in the cytosol. 4-(cytidine 5'-diphospho)-2-C-methyl-D-erythritol kinase (EC 2.7.1.148), encoded by ispE.
- 2-phospho-4-(cytidine 5'-diphospho)-2-C-methyl-D-erythritol -> 2-C-methyl-D-erythritol 2,4-cyclodiphosphate + CMP in the cytosol. 2-C-methyl-D-erythritol 2,4-cyclodiphosphate synthase (EC 4.6.1.12), encoded by ispF.
- 2-C-methyl-D-erythritol 2,4-cyclodiphosphate + NADH -> 1-hydroxy-2-methyl-2-(E)-butenyl 4-diphosphate + H2O + NAD+ in the cytosol. 2C-methyl-D-erythritol 2,4 cyclodiphosphate dehydratase, encoded by ispG.
- H+ + 1-hydroxy-2-methyl-2-(E)-butenyl 4-diphosphate + NADH -> Dimethylallyl diphosphate + H2O + NAD+ in the cytosol. 1-hydroxy-2-methyl-2-(E)-butenyl 4-diphosphate reductase (dmpp) (EC 1.17.1.2), encoded by rpsA or NQ498_RS08655.
- Dimethylallyl diphosphate + Isopentenyl diphosphate -> Geranyl diphosphate + Diphosphate in the cytosol. Dimethylallyltranstransferase (EC 2.5.1.1), encoded by WP_006720538.1.
- Geranyl diphosphate + Isopentenyl diphosphate -> Farnesyl diphosphate + Diphosphate in the cytosol. Geranyltranstransferase (EC 2.5.1.10), encoded by WP_006720538.1.
- Farnesyl diphosphate + 5 Isopentenyl diphosphate -> All-trans-Octaprenyl diphosphate + 5 Diphosphate in the cytosol. Octaprenyl pyrophosphate synthase (EC 2.5.1.90), no gene assigned.
- 1,4-Dihydroxy-2-naphthoate + All-trans-Octaprenyl diphosphate -> 2-Demethylmenaquinone 8 + CO2 + H+ + Diphosphate in the cytosol. 1,4-dihydroxy-2-naphthoate octaprenyltransferase, no gene assigned.
- 2-Demethylmenaquinone 8 + S-Adenosyl-L-methionine -> S-Adenosyl-L-homocysteine + H+ + Menaquinone 8 in the cytosol. S-adenosylmethione:2-demethylmenaquinone methyltransferase, encoded by NQ498_RS10395.
- L-Aspartate + Menaquinone 8 -> H+ + Iminoaspartate + Menaquinol 8 in the cytosol. L-aspartate oxidase, encoded by NQ498_RS08190.
- Dihydroxyacetone phosphate + Iminoaspartate -> 2 H2O + Phosphate + Quinolinate in the cytosol. Quinolinate synthase (EC 2.5.1.72), encoded by nadA.
- 2 H+ + 5-Phospho-alpha-D-ribose 1-diphosphate + Quinolinate -> CO2 + Nicotinate D-ribonucleotide + Diphosphate in the cytosol. Nicotinate-nucleotide diphosphorylase (carboxylating) (EC 2.4.2.19), encoded by modD or nadC.
- Farnesyl diphosphate + 8 Isopentenyl diphosphate -> 8 Diphosphate + Undecaprenyl diphosphate in the cytosol. Undecaprenyl diphosphate synthase (EC 2.5.1, 2.5.1.31, 2.5.1.), encoded by NQ498_RS08745.
- H+ + 1-hydroxy-2-methyl-2-(E)-butenyl 4-diphosphate + NADH -> H2O + Isopentenyl diphosphate + NAD+ in the cytosol. 1-hydroxy-2-methyl-2-(E)-butenyl 4-diphosphate reductase (ipdp) (EC 1.17.1.2), encoded by rpsA or NQ498_RS08655.
- 1-deoxy-D-xylulose 5-phosphate + NAD+ + O-Phospho-4-hydroxy-L-threonine -> CO2 + H+ + 2 H2O + NADH + Pyridoxine 5'-phosphate + Phosphate in the cytosol. Pyridoxine 5'-phosphate synthase, no gene assigned.
- O2 + Pyridoxine 5'-phosphate -> Hydrogen peroxide + Pyridoxal 5'-phosphate in the cytosol. Pyridoxine 5'-phosphate oxidase (EC 1.4.3.5), encoded by WP_006720518.1.
- D-Alanine + Pyridoxal 5'-phosphate -> Pyridoxamine 5'-phosphate + Pyruvate in the cytosol. D-alanine transaminase, no gene assigned.
- H2O + O2 + Pyridoxamine 5'-phosphate -> Hydrogen peroxide + Ammonium + Pyridoxal 5'-phosphate in the cytosol. Pyridoxamine 5'-phosphate oxidase (EC 1.4.3.5), encoded by WP_006720518.1.
- H2O + Pyridoxal 5'-phosphate -> Phosphate + Pyridoxal in the cytosol. Pyridoxal 5-phosphate phosphatase (EC 3.1.3.74), encoded by WP_006720497.1 or WP_006721615.1.
- ATP + Pyridoxal -> ADP + H+ + Pyridoxal 5'-phosphate in the cytosol. Pyridoxal kinase (EC 2.7.1.35), encoded by NQ498_RS03840.
- H2O + Pyridoxine 5'-phosphate -> Phosphate + Pyridoxine in the cytosol. Pyridoxine 5-phosphate phosphatase (EC 3.1.3.74), encoded by WP_006721615.1.
- ATP + Pyridoxine -> ADP + H+ + Pyridoxine 5'-phosphate in the cytosol. Pyridoxine kinase (EC 2.7.1.35), encoded by NQ498_RS03840.
- ATP + L-Cysteine + 1-deoxy-D-xylulose 5-phosphate + L-Tyrosine -> 4-Methyl-5-(2-phosphoethyl)-thiazole + L-Alanine + AMP + CO2 + H+ + H2O + Diphosphate + 4-Hydroxy-benzyl alcohol in the cytosol. Thiazole phosphate synthesis, encoded by thiI and WP_083784187.1.
- 2-Methyl-4-amino-5-hydroxymethylpyrimidine diphosphate + 4-Methyl-5-(2-phosphoethyl)-thiazole + H+ -> Diphosphate + Thiamin monophosphate in the cytosol. Thiamine-phosphate diphosphorylase (EC 2.5.1.3), encoded by WP_006721316.1.
- ATP + Thiamin monophosphate -> ADP + Thiamine diphosphate in the cytosol. Thiamine-phosphate kinase (EC 2.7.4.16), no gene assigned.
- 2 H2O + Thiamine diphosphate -> H+ + 2 Phosphate + Thiamin in the cytosol. Acidphosphatase (EC 3.1.3.2), no gene assigned.
- 5-amino-1-(5-phospho-D-ribosyl)imidazole + H2O + NAD+ -> 4-Amino-2-methyl-5-phosphomethylpyrimidine + 2 Formate + 3 H+ + NADH in the cytosol. 4-amino-2-methyl-5-phosphomethylpyrimidine synthetase, encoded by thiC.
- 4-Amino-2-methyl-5-phosphomethylpyrimidine + ATP -> 2-Methyl-4-amino-5-hydroxymethylpyrimidine diphosphate + ADP in the cytosol. Phosphomethylpyrimidine kinase (EC 2.7.4.7), encoded by WP_006721316.1.
- 2-Methyl-4-amino-5-hydroxymethylpyrimidine diphosphate + H2O -> 4-Amino-2-methyl-5-phosphomethylpyrimidine + H+ + Phosphate in the cytosol. 2-Methyl-4-amino-5-hydroxymethylpyrimidine diphosphatase, encoded by WP_006721041.1.
- L-Aspartate + Fumarate -> H+ + Iminoaspartate + Succinate in the cytosol. L-aspartate oxidase (EC 1.5.99), encoded by NQ498_RS08190.
- L-Aspartate + O2 -> H+ + Hydrogen peroxide + Iminoaspartate in the cytosol. L-aspartate oxidase (EC 1.4.3.16), encoded by NQ498_RS08190.
- GTP + H2O -> Cyclic pyranopterin monophosphate + Diphosphate in the cytosol. Cyclic pyranopterin monophosphate synthase (EC 4.1.99.18), no gene assigned.
- Cyclic pyranopterin monophosphate + Cu2+ + 2 MoaD Protein with thiocarboxylate -> 5 H+ + 2 MoaD Protein with carboxylate + Molybdopterin in the cytosol. Molybdopterin synthase, no gene assigned.
- ATP + H+ + MoaD Protein with carboxylate -> MoaD Protein with bound AMP + Diphosphate in the cytosol. Molybdopterin synthase sulfurylase, encoded by NQ498_RS07630.
- IscS with bound sulfur + MoaD Protein with bound AMP + NADH -> AMP + IscS sulfur acceptor protein + MoaD Protein with thiocarboxylate + NAD+ in the cytosol. MoaD sulfuration (nadh, assumed), no gene assigned.
- L-Cysteine + IscS sulfur acceptor protein -> L-Alanine + IscS with bound sulfur in the cytosol. ISC Cysteine desulfuration, encoded by NQ498_RS08625.
- ATP + H+ + Molybdopterin -> Adenylated molybdopterin + Diphosphate in the cytosol. Molybdopterin adenylyltransferase (EC 2.7.7.75), encoded by NQ498_RS10075.
- Molybdenum cofactor + Adenylated molybdopterin -> AMP + Bis-molybdenum cofactor + Cu2+ in the cytosol. Bis-molybdenum cofactor synthase, encoded by WP_083784233.1.
- Bis-molybdenum cofactor + GTP + H+ -> Bis-molybdopterin mono-guanine dinucleotide + Diphosphate in the cytosol. Bis-molybdopterin guanine dinucleotide synthase (single GDP), no gene assigned.
- Bis-molybdopterin mono-guanine dinucleotide + GTP + H+ -> Bis-molybdopterin guanine dinucleotide + Diphosphate in the cytosol. Bis-molybdopterin guanine dinucleotide synthase, no gene assigned.
- 2 H+ + Molybdate + Adenylated molybdopterin -> AMP + Cu2+ + H2O + Molybdenum cofactor in the cytosol. Molybdenum cofactor synthase, encoded by WP_083784233.1.
- D-Erythrose 4-phosphate + H2O + NAD+ <-> 4-Phospho-D-erythronate + 2 H+ + NADH in the cytosol. Erythrose 4-phosphate dehydrogenase (EC 1.2.1.72), no gene assigned.
- 4-Phospho-D-erythronate + NAD+ <-> H+ + NADH + 2-Oxo-3-hydroxy-4-phosphobutanoate in the cytosol. Erythronate 4-phosphate (4per) dehydrogenase (EC 1.1.1.290), no gene assigned.
- L-Glutamate + 2-Oxo-3-hydroxy-4-phosphobutanoate <-> 2-Oxoglutarate + O-Phospho-4-hydroxy-L-threonine in the cytosol. O-Phospho-4-hydroxy-L-threonine:2-oxoglutarate aminotransferase (EC 2.6.1.52), encoded by serC.
- H2O + O-Phospho-4-hydroxy-L-threonine -> 4-Hydroxy-L-threonine + Phosphate in the cytosol. 4-Hydroxy-L-threonine synthase (EC 4.2.3.1), encoded by thrC.
- 4-Hydroxy-L-threonine + ATP -> ADP + H+ + O-Phospho-4-hydroxy-L-threonine in the cytosol. 4-Hydroxy-L-threonine kinase (EC 2.7.1), no gene assigned.
- ATP + GDP -> AMP + H+ + Guanosine 3',5'-bis(diphosphate) in the cytosol. GDP diphosphokinase (EC 2.7.6.5), encoded by WP_006720992.1 or NQ498_RS06245.
- H2O + Guanosine 3',5'-bis(diphosphate) -> GDP + Diphosphate in the cytosol. Guanosine-3',5'-bis(diphosphate) 3'-diphosphatase (EC 3.1.7.2), encoded by mazG or NQ498_RS06245.
- GTP + H2O -> 2-Amino-4-hydroxy-6-(erythro-1,2,3-trihydroxypropyl)dihydropteridine triphosphate + Formate + H+ in the cytosol. GTP cyclohydrolase I (EC 3.5.4.16), encoded by WP_006722088.1.
- 2-Amino-4-hydroxy-6-(erythro-1,2,3-trihydroxypropyl)dihydropteridine triphosphate + H2O -> Dihydroneopterin monophosphate + H+ + Diphosphate in the cytosol. Dihydroneopterin triphosphate pyrophosphatase (EC 3.6.1.67), encoded by NQ498_RS04250 or NQ498_RS03825.
- Dihydroneopterin monophosphate + H2O -> Dihydroneopterin + Phosphate in the cytosol. Dihydroneopterin monophosphate dephosphorylase (EC 3.6.1.-), encoded by NQ498_RS04250.
- Dihydroneopterin <-> 6-hydroxymethyl dihydropterin + Glycolaldehyde in the cytosol. Dihydroneopterin aldolase reversible (EC 4.1.2.25), encoded by NQ498_RS04705.
- 6-hydroxymethyl dihydropterin + ATP -> 6-hydroxymethyl-dihydropterin pyrophosphate + AMP + H+ in the cytosol. 6-hydroxymethyl-dihydropterin pyrophosphokinase (EC 2.7.6.3), no gene assigned.
- ATP + GTP -> AMP + Guanosine 3'-diphosphate 5'-triphosphate + H+ in the cytosol. GTP diphosphokinase (EC 2.7.6.5), encoded by WP_006720992.1.
- Guanosine 3'-diphosphate 5'-triphosphate + H2O -> GTP + Diphosphate in the cytosol. Guanosine 3'-diphosphate 5'-triphosphate 3'-diphosphatase (EC 3.1.7.2), encoded by mazG or NQ498_RS06245.
- 4-Methyl-5-(2-hydroxyethyl)-thiazole + ATP -> 4-Methyl-5-(2-phosphoethyl)-thiazole + ADP + H+ in the cytosol. Hydroxyethylthiazole kinase (EC 2.7.1.50), encoded by WP_040361266.1.
- 4-Amino-5-hydroxymethyl-2-methylpyrimidine + ATP -> 4-Amino-2-methyl-5-phosphomethylpyrimidine + ADP + H+ in the cytosol. Hydroxymethylpyrimidine kinase (ATP) (EC 2.7.1.49), encoded by WP_006721316.1 or NQ498_RS03840.
- H2O + NAD+ -> AMP + 2 H+ + NMN in the cytosol. NAD diphosphatase (EC 3.6.1.9), encoded by ligA.
- ATP + H+ + NMN -> NAD+ + Diphosphate in the cytosol. Nicotinamide-nucleotide adenylyltransferase (EC 2.7.7.18), no gene assigned.
- ATP + NAD+ -> ADP + H+ + NADP+ in the cytosol. NAD kinase (EC 2.7.1.23), encoded by NQ498_RS09525.
- ATP + Deamino-NAD+ + Ammonium -> AMP + H+ + NAD+ + Diphosphate in the cytosol. NAD synthase (nh3) (EC 6.3.1.5), encoded by NQ498_RS08000 or NQ498_RS00240.
- H2O + Nicotinamide -> Nicotinate + Ammonium in the cytosol. Nicotinamidase (EC 3.5.1.19), encoded by NQ498_RS06480.
- ATP + H2O + Nicotinate + 5-Phospho-alpha-D-ribose 1-diphosphate -> ADP + Nicotinate D-ribonucleotide + Phosphate + Diphosphate in the cytosol. Nicotinic acid mononucleotide pyrophosphorylase (EC 6.3.4.21), encoded by NQ498_RS08090.
- O-Succinylbenzoyl-CoA -> CoA + 1,4-Dihydroxy-2-naphthoate in the cytosol. Naphthoate synthase (EC 4.1.3.36), no gene assigned.
- ATP + (R)-Pantothenate -> D-4'-Phosphopantothenate + ADP + H+ in the cytosol. Pantothenate kinase (EC 2.7.1.33), encoded by NQ498_RS03700.
- D-4'-Phosphopantothenate + CTP + L-Cysteine -> N-((R)-4-Phosphopantothenoyl)-L-cysteine + CMP + H+ + Diphosphate in the cytosol. Phosphopantothenate-cysteine ligase (EC 6.3.2.5), no gene assigned.
- N-((R)-4-Phosphopantothenoyl)-L-cysteine + H+ -> CO2 + Pantetheine 4'-phosphate in the cytosol. Phosphopantothenoylcysteine decarboxylase (EC 4.1.1.36), no gene assigned.
- ATP + H+ + Pantetheine 4'-phosphate -> Dephospho-CoA + Diphosphate in the cytosol. Pantetheine-phosphate adenylyltransferase (EC 2.7.7.3), encoded by coaD.
- ATP + Dephospho-CoA -> ADP + CoA + H+ in the cytosol. Dephospho-CoA kinase (EC 2.7.1.24), encoded by coaE.
- ATP + Riboflavin -> ADP + FMN + H+ in the cytosol. Riboflavin kinase (EC 2.7.1.26), encoded by WP_006721489.1 or NQ498_RS04055.
- ATP + FMN + H+ -> FAD + Diphosphate in the cytosol. FMN adenylyltransferase (EC 2.7.7.2), encoded by WP_006721489.1.
- FMN + H+ + NADH -> Reduced FMN + NAD+ in the cytosol. FMN reductase (EC 1.5.1.42), encoded by baiCD.
- 2 [4Fe-4S] iron-sulfur cluster + 2 H+ + Hydrogen peroxide -> 2 [3Fe-4S] damaged iron-sulfur cluster + 2 Fe3+ + 2 H2O in the cytosol. Iron-sulfur cluster damage (peroxide, spontaneous), spontaneous (no gene).
- [3Fe-4S] damaged iron-sulfur cluster + Fe2+ -> [4Fe-4S] iron-sulfur cluster in the cytosol. Iron-sulfur cluster repair, no gene assigned.

Genes: WP_006721041.1, thrC, WP_006721437.1, NQ498_RS10395, thiC, NQ498_RS08190, WP_083784233.1, ispE, WP_040361494.1, NQ498_RS09980, NQ498_RS04705, folP, WP_006720538.1, rpsA, NQ498_RS08655, NQ498_RS04250, NQ498_RS03825, coaE, dxr, NQ498_RS05205, WP_006721489.1, baiCD, WP_006720992.1, NQ498_RS06245, mazG, WP_006722088.1, WP_040361266.1, WP_006721316.1, NQ498_RS03840, NQ498_RS08625, ispG, ispF, NQ498_RS01070, NQ498_RS10075, NQ498_RS07630, ligA, NQ498_RS09525, NQ498_RS08000, NQ498_RS00240, NQ498_RS08090, NQ498_RS06480, modD, nadC, serC, WP_006720518.1, WP_006721615.1, NQ498_RS03700, coaD, WP_006720497.1, nadA, NQ498_RS04055, thiI, WP_083784187.1, NQ498_RS08745

Subsystem: Cofactor and Prosthetic Group Biosynthesis